AGORA2 Helicobacter pylori Shi112: Reactions with no subsystem
Organism: Helicobacter pylori Shi112
1 reaction.

1. bio1
   0.0030965 10-Formyltetrahydrofolate + 0.0030965 2-Demethylmenaquinone 8 + 0.0030965 5-Methyltetrahydrofolate + 0.0030965 acyl carrier protein + 0.025011 Peptidoglycan polymer (n subunits) + 0.0030965 Adenosylcobalamin + 0.42793 L-alanine + 0.0030965 S-Adenosyl-L-methionine + 0.2467 L-arginine + 0.20083 L-asparagine + 0.20083 L-aspartate + 40.1102 ATP + 0.0030965 calcium(2+) + 0.0030965 Chloride + 0.010648 cardiolipin (tetraoctadecanoyl, n-C18:0) + 0.010648 cardiolipin (14-methyl-hexadecanoyl, anteiso-C17) + 0.010648 cardiolipin (15-methyl-hexadecanoyl, iso-C17) + 0.0030965 CoA + 0.0030965 Co2+ + 0.025011 core oligosaccharide lipid A + 0.084104 CTP + 0.0030965 Cu2+ + 0.076147 L-cysteine + 0.019612 dATP + 0.012434 dCTP + 0.012434 dGTP + DNA replication + 0.02504 dTDP-L-rhamnose + 0.019612 dTTP + 0.0030965 FAD + 0.0030965 Fe2+ + 0.0030965 Fe3+ + 0.21909 L-glutamine + 0.21909 L-glutamate + 0.50987 Glycine + 0.0030965 Reduced glutathione + 0.13541 GTP + 35.5403 H2O + 0.079264 L-histidine + 0.2418 L-isoleucine + 0.0030965 potassium + 0.02504 KDO(2)-lipid IV(A) with laurate + 0.37539 L-leucine + 0.28544 L-lysine + 0.1278 L-methionine + 0.0030965 magnesium + 0.0030965 Mn2+ + 0.0030965 Menaquinone 8 + 0.0030965 NAD+ + 0.0030965 NADP+ + 0.010648 phosphatidylethanolamine (dioctadecanoyl, n-C18:0) + 0.010648 Phosphatidylethanolamine (14-methyl-hexadecanoyl, anteiso-C17) + 0.010648 Phosphatidylethanolamine (15-methyl-hexadecanoyl, iso-C17) + 0.010648 Phosphatidylglycerol (dioctadecanoyl, n-C18:0) + 0.010648 Phosphatidylglycerol (14-methyl-hexadecanoyl, anteiso-C17) + 0.010648 Phosphatidylglycerol (15-methyl-hexadecanoyl, iso-C17) + 0.15452 L-phenylalanine + 0.0030965 Protoheme + 0.18435 L-proline + Protein biosynthesis + 0.0030965 Putrescine + 0.0030965 Pyridoxal 5-phosphate + 0.0030965 Ubiquinone-8 + 0.0030965 Riboflavin + RNA transcription + 0.17946 L-serine + 0.0030965 Siroheme + 0.0030965 sulfate + 0.0030965 Spermidine + 0.0030965 5,6,7,8-Tetrahydrofolate + 0.0030965 Thiamine diphosphate + 0.21107 L-threonine + 0.047202 L-tryptophan + 0.12068 L-tyrosine + 0.025011 Undecaprenyl diphosphate + 0.090832 UTP + 0.35223 L-valine + 0.0030965 Zinc -> 0.025011 Peptidoglycan polymer (n-1 subunits) + 40 ADP + 0.0030965 apoprotein + Produced biomass + 0.0030965 Cobinamide + 0.0030965 5,6-Dimethylbenzimidazole + 40 H+ + 39.9969 phosphate + 0.48461 Diphosphate  (cytoplasm)